Ether lipid metabolism in Francisella tularensis subsp. novicida PA10-7858
Subsystem of 1386968.3 (emmamglass/PATHGENN), a genome-scale metabolic model of Francisella tularensis subsp. novicida PA10-7858. It holds 3 reactions and 4 genes.
The model file names no subsystems; reactions are grouped by the subsystem or pathway that their identifiers have in BiGG, VMH, KEGG or MetaCyc, so a group may be only a fragment of its pathway.
The model names genes by KEGG entries, such as xtn:FD63_09840. These are probably homologs, not this organism's own genes.

- Plasmenylethanolamine + H2O ⇌ Aminoethanol + 2-Acyl-1-(1-alkenyl)-sn-glycero-3-phosphate + H+ in the cytosol. R07385 (EC 3.1.4.4), encoded by xtn:FD63_09840 or mmai:sS8_2624.
- 2-Acyl-1-alkyl-sn-glycero-3-phosphate + H2O ⇌ 1-Alkyl-2-acylglycerol + Phosphate in the cytosol. 1-Alkyl-2-acyl-sn-glycero-3-phosphate phosphohydrolase (EC 3.1.3.4), encoded by ftl:FTL_1728.
- H2O + Plasmenylethanolamine ⇌ 1-Alkenyl-2-acylglycerol + H+ + Phosphoethanolamine in the cytosol. Plasmenylethanolamine ethanolamine phosphohydrolase (EC 3.1.4.3), encoded by fto:X557_00850.